One subsystem of AGORA2 Escherichia coli DEC14B, a genome-scale metabolic model of Escherichia coli DEC14B, version 2.01: 15 reactions and 20 genes.

reaction | equation | compartment | EC | gene rule | PMID
4-amino-5-hydroxymethyl-2-methylpyrimidine synthetase | 5-amino-1-(5-phospho-D-ribosyl)imidazole + H2O -> 4-Amino-5-hydroxymethyl-2-methylpyrimidine + glycolaldehyde + 0.5 O2 + phosphate | cytosol | - | BE76_RS02195 | -
hydroxymethylpyrimidine kinase (ATP) | 4-Amino-5-hydroxymethyl-2-methylpyrimidine + ATP -> 4-Amino-2-methyl-5-phosphomethylpyrimidine + ADP + H+ | cytosol | 2.7.1.49 | BE76_RS11995 | -
phosphomethylpyrimidine kinase | 4-Amino-2-methyl-5-phosphomethylpyrimidine + ATP -> 2-Methyl-4-amino-5-hydroxymethylpyrimidine diphosphate + ADP | cytosol | 2.7.4.7 | 868202.3.2644_18.peg | -
thiamine-phosphate diphosphorylase | 2-Methyl-4-amino-5-hydroxymethylpyrimidine diphosphate + 4-Methyl-5-(2-phosphoethyl)-thiazole + H+ -> Diphosphate + Thiamin monophosphate | cytosol | 2.5.1.3 | BE76_RS02200 | -
Thiamin Phosphatase | H2O + Thiamin monophosphate -> phosphate + Thiamin | cytosol | 3.1.3.1, 3.1.3.100, 3.1.3.2 | - | -
thiamine kinase | ATP + Thiamin -> ADP + H+ + Thiamin monophosphate | cytosol | 2.7.1.89 | WP_001116545.1 or BE76_RS16515 | -
thiamine-phosphate kinase | ATP + Thiamin monophosphate -> ADP + Thiamine diphosphate | cytosol | 2.7.4.16 | WP_000742089.1 or BE76_RS20995 | -
Thiamine-phosphate diphosphorylase | 2-Methyl-4-amino-5-hydroxymethylpyrimidine diphosphate + 4-Methyl-5-[2-(phosphonooxy)ethyl]-1,3-thiazole-2-carboxylate + 2 H+ <-> CO2 + Diphosphate + Thiamin monophosphate | cytosol | - | 868202.3.4782_5.peg | -
thiaminase | H2O + Thiamin -> 4-Amino-5-hydroxymethyl-2-methylpyrimidine + 4-Methyl-5-(2-hydroxyethyl)-thiazole + H+ | cytosol | 3.5.99.2 | WP_000766900.1 | -
hydroxyethylthiazole kinase | 4-Methyl-5-(2-hydroxyethyl)-thiazole + ATP -> 4-Methyl-5-(2-phosphoethyl)-thiazole + ADP + H+ | cytosol | 2.7.1.50 | BE76_RS11990 or WP_001195605.1 | -
4-amino-2-methyl-5-phosphomethylpyrimidine synthetase | 5-amino-1-(5-phospho-D-ribosyl)imidazole + H2O + NAD+ -> 4-Amino-2-methyl-5-phosphomethylpyrimidine + 2 Formate + 3 H+ + NADH | cytosol | - | - | -
4-amino-2-methyl-5-phosphomethylpyrimidine synthetase | 5-amino-1-(5-phospho-D-ribosyl)imidazole + S-Adenosyl-L-methionine -> 4-Amino-2-methyl-5-phosphomethylpyrimidine + carbon monoxide + 5-Deoxyadenosine + Formate + 2 H+ + L-methionine | cytosol | - | 868202.3.4783_16.peg | -
tRNA uracil 4-sulfurtransferase | Adenylyl-[ThiS protein] + S-sulfanylcysteine-[IscS protein] + NADPH <-> AMP + HS-[IscS protein] + NADP+ + Thiocarboxy-[ThiS protein] | cytosol | - | 868202.3.605_21.peg | -
Thiazole synthase | 1-deoxy-D-xylulose 5-phosphate + Iminoglycine + Thiocarboxy-[ThiS protein] <-> 2-[(2R,5Z)-2-Carboxy-4-methylthiazol-5(2H)-ylidene]ethyl phosphate + 2 H2O + H+ + [ThiS protein] | cytosol | - | 868202.3.4779.peg | -
thiazole phosphate synthesis | ATP + L-cysteine + 1-deoxy-D-xylulose 5-phosphate + L-tyrosine -> 4-Hydroxy-benzyl alcohol + 4-Methyl-5-(2-phosphoethyl)-thiazole + L-alanine + AMP + CO2 + H2O + H+ + Diphosphate | cytosol | - | BE76_RS02215 and (WP_001166230.1 or BE76_RS02210) and BE76_RS02205 and unknown genes and WP_000144575.1 | -

Genes: BE76_RS02195, 868202.3.4783_16.peg, 868202.3.4779.peg, BE76_RS11990, WP_001195605.1, BE76_RS11995, 868202.3.2644_18.peg, 868202.3.605_21.peg, BE76_RS02215, WP_001166230.1, BE76_RS02210, BE76_RS02205, WP_000144575.1, WP_001116545.1, BE76_RS16515, WP_000766900.1, WP_000742089.1, BE76_RS20995, BE76_RS02200, 868202.3.4782_5.peg

Subsystem: Thiamine metabolism